beta-Alanine metabolism in an organism or community that the file does not name
Subsystem of S56_minglc_871_04-11-2021 (andreas-wagner-uzh/community-assembly-2022), a genome-scale metabolic model of an organism or community that the file does not name. It holds 3 reactions.
The model file names no subsystems; reactions are grouped by the subsystem or pathway that their identifiers have in BiGG, VMH, KEGG or MetaCyc, so a group may be only a fragment of its pathway.

reaction | equation | compartment | EC | gene rule | PMID
R00910: L-Lysine:beta-alanine ligase (AMP-forming) | ATP + L-Lysine + ala-B <-> PPi + AMP + beta-Alanyl-L-lysine | cytosol | - | - | -
R01604: 3-Oxopropanoate:NAD+ oxidoreductase | NADH + H+ + Malonate -> H2O + NAD + 3-Oxopropanoate | cytosol | - | - | -
R00908: 3-Aminopropanoate:2-oxoglutarate aminotransferase | 2-Oxoglutarate + ala-B <-> L-Glutamate + 3-Oxopropanoate | cytosol | - | - | -